Fatty acid degradation in Bartonella tribocorum (strain CIP 105476 / IBS 506)
Subsystem of Path2Models BMID000000140298, a genome-scale metabolic model of Bartonella tribocorum (strain CIP 105476 / IBS 506). It holds 4 reactions and 5 genes.
The model assigns no subsystems; reactions are grouped by the KEGG pathway of their KEGG reaction, so a group may be only a fragment of its pathway. Arrows are two-way because the pipeline did not curate directions.

reaction | equation | compartment | EC | gene rule | PMID
MNXR1868_i: (S)-Hydroxydecanoyl-CoA hydro-lyase | H2O + trans-dec-2-enoyl-CoA <=> (S)-3-hydroxydecanoyl-CoA | intracellular | 4.2.1.17, 4.2.1.74 | MetaCyc_GJEK_1045_MONOMER | -
MNXR1863_i: (S)-3-Hydroxybutanoyl-CoA hydro-lyase | H2O + crotonoyl-CoA(4-) <=> (S)-3-hydroxybutanoyl-CoA(4-) | intracellular | 4.2.1.-, 4.2.1.116, 4.2.1.17, 4.2.1.55 | - | -
MNXR5765_i: primary_alcohol:NAD+ oxidoreductase | H(+) + NADH(2-) + aldehyde <=> NAD(+) + a primary alcohol | intracellular | 1.1.1.1, 1.1.1.71 | Btr_1329 or MetaCyc_GJEK_1197_MONOMER | -
MNXR5569_i: Aldehyde:NAD+ oxidoreductase | H2O + aldehyde + NAD(+) <=> 2 H(+) + NADH(2-) + fatty acid anion | intracellular | 1.2.1.3, 1.2.1.5 | Btr_0571 or MetaCyc_GJEK_515_MONOMER | -

Genes: Btr_1329, MetaCyc_GJEK_1197_MONOMER, Btr_0571, MetaCyc_GJEK_515_MONOMER, MetaCyc_GJEK_1045_MONOMER